AGORA2 Fusobacterium periodonticum 1 1 41FAA, a genome-scale metabolic model of Fusobacterium periodonticum 1 1 41FAA: subsystems with one or two reactions

Glutathione metabolism
1. Alanyl Aminopeptidase (Cys-Gly) (AMPTASECG), EC 3.4.11.1, 3.4.11.2, 3.4.11.23, 3.4.13.-, 3.4.13.18
   L-cysteinylglycine + H2O → L-cysteine + Glycine  (cytosol)
   Genes: 469621.3.peg.1007 or 469621.3.peg.181 or 469621.3.peg.362

Fructose and mannose metabolism
1. D-Fructose 1-Phosphate D-Glyceraldehyde-3-Phosphate-Lyase (FBA2), EC 4.1.2.13
   D-Fructose 1-phosphate ⇌ Dihydroxyacetone phosphate + D-Glyceraldehyde  (cytosol)

Sulfur metabolism
1. Sulfite reductase (ferredoxin) (FXXRDO), EC 1.8.7.1
   3 Oxidized ferredoxin + 3 H2O + Hydrogen sulfide ⇌ 3 Reduced ferredoxin + 2 H+ + Sulfite  (cytosol)
   Genes: 469621.3.peg.768
2. Thioredoxin reductase (EC 1.8.1.9) (TRDRr)
   H+ + NADPH + Oxidized thioredoxin ⇌ NADP+ + Reduced thioredoxin  (cytosol)
   Genes: 469621.3.peg.374

Nucleotide sugar metabolism
1. Glucose-1-Phosphate Thymidylyltransferase (G1PTT), EC 2.7.7.24
   dTTP + D-Glucose 1-phosphate + H+ → dTDP-glucose(2-) + Diphosphate  (cytosol)
2. DTDPglucose 4, 6-Dehydratase (TDPGDH), EC 4.2.1.46
   dTDP-glucose(2-) → dTDP-4-dehydro-6-deoxy-alpha-D-glucose(2-) + H2O  (cytosol)
   Genes: 469621.3.peg.1879

Urea cycle
1. L-Glutamate 5-Semialdehyde Dehydratase (Spontaneous) (G5SADs)
   L-Glutamate 5-semialdehyde → 1-Pyrroline-5-carboxylate + H2O + H+  (cytosol)
2. Ornithine Decarboxylase (ORNDC), EC 4.1.1.17
   H+ + Ornithine → CO2 + Putrescine  (cytosol)
   Genes: 469621.3.peg.1377

tRNA Charging
1. glutamyl-tRNA reductase (GLUTRR), EC 1.2.1.70
   L-Glutamyl-tRNA(Glu) + H+ + NADPH → L-Glutamate 1-semialdehyde + NADP+ + tRNA (Glu)  (cytosol)
   Genes: 469621.3.peg.987
2. Glutamyl-tRNA synthetase (GLUTRS), EC 6.1.1.17
   ATP + L-glutamate + tRNA (Glu) → AMP + L-Glutamyl-tRNA(Glu) + Diphosphate  (cytosol)
   Genes: 469621.3.peg.1283

Tetrahydrobiopterin metabolism
1. GTP Cyclohydrolase I (GTPCI), EC 3.5.4.16
   GTP + H2O → 7,8-dihydroneopterin 3-triphosphate(4-) + Formate + H+  (cytosol)
   Genes: 469621.3.peg.2194

Miscellaneous
1. Carboxylic Acid Dissociation (H2CO3D), EC 4.2.1.1
   CO2 + H2O ⇌ H+ + Bicarbonate  (cytosol)

Biosynthesis of siderophore group nonribosomal peptides
1. isochorismatase (ICHORT), EC 3.3.2.1
   H2O + Isochorismate → 2,3-Dihydro-2,3-dihydroxybenzoate + Pyruvate  (cytosol)
   Genes: 469621.3.peg.988
2. Isochorismate pyruvate-lyase (salicylate-forming) (SALCS2), EC 4.1.99.-
   Isochorismate → Pyruvate + Salicylic acid, o-Hydroxybenzoic acid  (cytosol)
   Genes: 469621.3.peg.1213

Inositol phosphate metabolism
1. inositol 2 dehydrogenase (INS2D), EC 1.1.1.18
   myo-inositol + NAD+ → 2-Inosose + H+ + NADH  (cytosol)
   Genes: 469621.3.peg.1889

Others
1. Malonate decarboxylase (MALDC), EC 4.1.1.89
   Malonate + H+ → Acetate + CO2  (cytosol)
   Genes: 469621.3.peg.2358
2. Peptide-methionine thioredoxin-disulfide S-oxidoreductase (TRDOXOX)
   H2O + Peptide-L-methionine + Oxidized thioredoxin ⇌ Peptide-L-methionine (R)-S-oxide + Reduced thioredoxin  (cytosol)
   Genes: 469621.3.peg.2215

Naphthalene degradation
1. Spore photoproduct lyase (EC 4.1.99.-) (NP2MSUCCS)
   2-Methylnaphthalene + Fumarate → Naphthyl-2-methyl-succinic acid  (cytosol)
   Genes: 469621.3.peg.1213

Unassigned
1. Oxaloacetate Decarboxylase (OAADC), EC 1.1.1.38, 1.1.1.40, 4.1.1.-, 4.1.1.3
   H+ + Oxaloacetate → CO2 + Pyruvate  (cytosol)
   Genes: 469621.3.peg.623

Oxidative phosphorylation
1. Inorganic Diphosphatase (PPA), EC 3.6.1.1
   H2O + Diphosphate → H+ + 2 phosphate  (cytosol)
   Genes: 469621.3.peg.2166

Plant polysaccharide degradation
1. raffinose hydrolyzing enzyme (RAFH), EC 3.2.1.26
   H2O + Raffinose → D-Fructose + Melibiose  (cytosol)
   Genes: 469621.3.peg.912 and 469621.3.peg.913

ROS detoxification
1. hydrogen peroxide reductase (thioredoxin) (THIORDXi), EC 1.11.1.7
   Hydrogen peroxide + Reduced thioredoxin → 2 H2O + Oxidized thioredoxin  (cytosol)
   Genes: 469621.3.peg.161 or 469621.3.peg.172

Tyrosine metabolism
1. Tyrosine Transaminase (TYRTA), EC 2.6.1.1, 2.6.1.5, 2.6.1.57, 2.6.1.9
   2-Oxoglutarate + L-tyrosine ⇌ 3-(4-hydroxyphenyl)pyruvate + L-glutamate  (cytosol)
   Genes: 469621.3.peg.384